ubiquinol-8 biosynthesis (prokaryotic) in an organism or community that the file does not name
Subsystem of ecoli_k12-draft (kshitijtandon/fisabio-gapseq-workshop), a genome-scale metabolic model of an organism or community that the file does not name. It holds 12 reactions and 3 genes.

- S-Adenosyl-L-methionine + 2-Hexaprenyl-6-methoxy-1,4-benzoquinone -> H+ + S-Adenosyl-homocysteine + 2-Hexaprenyl-3-methyl-6-methoxy-1,4-benzoquinone in the cytosol. rxn03391 (EC 2.1.1.201), encoded by YP_026269.1. KEGG R04983; MetaNetX MNXR109269.
- S-Adenosyl-L-methionine + 2-Octaprenyl-6-hydroxyphenol <-> H+ + S-Adenosyl-homocysteine + 2-Octaprenyl-6-methoxyphenol in the cytosol. S-adenosyl-L-methionine:3-(all-trans-octaprenyl)benzene-1,2-diol 2-O-methyltransferase (EC 2.1.1.222), encoded by NP_416735.1. KEGG R04988; MetaNetX MNXR102170.
- S-Adenosyl-L-methionine + 3-Demethylubiquinone-9 <-> S-Adenosyl-homocysteine + Ubiquinone-9 in the cytosol. S-adenosyl-L-methionine:2-nonaprenyl-3-methyl-5-hydroxy-6-methoxy-1,4-benzoquinone 3-O-methyltransferase (EC 2.1.1.64), encoded by NP_416735.1. KEGG R07235; MetaNetX MNXR110921.
- S-Adenosyl-L-methionine + 2-Octaprenyl-3-methyl-5-hydroxy-6-methoxy-1,4-benzoquinol <-> H+ + S-Adenosyl-homocysteine + Ubiquinol-8 in the cytosol. 5-demethylubiquinone-8 methyltransferase (EC 2.1.1.64), encoded by NP_416735.1. MetaNetX MNXR97527.
- S-Adenosyl-L-methionine + 2-Octaprenyl-3-methyl-5-hydroxy-6-methoxy-1,4-benzoquinone <-> H+ + S-Adenosyl-homocysteine + Ubiquinone-8 in the cytosol. 3-demethylubiquinone-9 3-o-methyltransferase (EC 2.1.1.64), encoded by NP_416735.1. KEGG R05614; MetaNetX MNXR109714.
- S-Adenosyl-L-methionine + 3-Polyprenylcatechol <-> H+ + S-Adenosyl-homocysteine + 2-Polyprenyl-6-methoxyphenol in the cytosol. S-adenosyl-L-methionine:3-polyprenylcatechol 1-O-methyltransferase (EC 2.1.1.222), encoded by NP_416735.1.
- S-Adenosyl-L-methionine + 2-Polyprenyl-3-methyl-5-hydroxy-6-methoxy-1,4-benzoquinone <-> H+ + S-Adenosyl-homocysteine + Q in the cytosol. R08781 (EC 2.1.1.64), encoded by NP_416735.1.
- S-Adenosyl-L-methionine + 2-Octaprenyl-6-methoxy-1,4-benzoquinone -> H+ + S-Adenosyl-homocysteine + 2-Octaprenyl-3-methyl-6-methoxy-1,4-benzoquinone in the cytosol. rxn03397_c0 (EC 2.1.1.201), encoded by YP_026269.1. KEGG R04990; MetaNetX MNXR105158.
- 4-Hydroxybenzoate + all-trans-Hexaprenyl diphosphate -> PPi + H+ + 3-Hexaprenyl-4-hydroxybenzoate in the cytosol. rxn03894 (EC 2.5.1.39), encoded by NP_418464.1. KEGG R05616; MetaNetX MNXR100569.
- 4-Hydroxybenzoate + Solanesyl diphosphate -> PPi + H+ + Nonaprenyl-4-hydroxybenzoate in the cytosol. solanesyl-diphosphate:4-hydroxybenzoate nonaprenyltransferase (EC 2.5.1.39), encoded by NP_418464.1. KEGG R07273; MetaNetX MNXR110956.
- S-Adenosyl-L-methionine + 2-Octaprenyl-6-methoxy-1,4-benzoquinol -> H+ + S-Adenosyl-homocysteine + 2-Octaprenyl3-methyl-6-methoxy- 1,4-benzoquinol in the cytosol. 2-Octaprenyl-6-methoxy-benzoquinol methylase (EC 2.1.1.201), encoded by YP_026269.1.
- S-Adenosyl-L-methionine + 2-Polyprenyl-6-methoxy-1,4-benzoquinone -> H+ + S-Adenosyl-homocysteine + 2-Polyprenyl-3-methyl-6-methoxy-1,4-benzoquinone in the cytosol. R08774 (EC 2.1.1.201), encoded by YP_026269.1.

Genes: YP_026269.1, NP_416735.1, NP_418464.1